A KEGG organism pathway
Organism: Sinorhizobium meliloti BL225C (Prokaryotes > Bacteria > Alphaproteobacteria > Sinorhizobium)
Derived from the reference map by orthology, which does not show that the pathway is active here.
Only part of this genome's gene assignments is listed here.

Reaction sequence 1 (genes listed for only part of it)
1. Nitrate => Nitrite. Reaction R00791 or R00794 or R00796 or R00798.
2. Nitrite => Ammonia. Ammonia + 3 NAD+ + 2 H2O <=> Nitrite + 3 NADH + 3 H+ (R00787, EC 1.7.1.4). Catalysed by nitrite reductase [NAD(P)H] large subunit: SinmeB_3565. Alternatively: Ammonia + 3 NADP+ + 2 H2O <=> Nitrite + 3 NADPH + 3 H+ (R00789, EC 1.7.1.4). Catalysed by nitrite reductase [NAD(P)H] large subunit: SinmeB_3565.

Further reactions
Nitrogen => Ammonia. 16 ATP + Nitrogen + 8 Reduced ferredoxin + 8 H+ + 16 H2O <=> 16 Orthophosphate + 16 ADP + 8 Oxidized ferredoxin + 2 Ammonia + Hydrogen (R05185, EC 1.18.6.1). Catalysed by nitrogenase molybdenum-iron protein alpha chain: SinmeB_6032; nitrogenase iron protein NifH: SinmeB_6031; nitrogenase molybdenum-iron protein beta chain: SinmeB_6033.
Nitrite => Nitric oxide. Nitric oxide + H2O + Ferricytochrome c <=> Nitrite + Ferrocytochrome c + H+ (R00783, EC 1.7.2.1). Catalysed by nitrite reductase (NO-forming): SinmeB_6185.
Nitrite => Nitric oxide. Nitric oxide + H2O + Oxidized azurin <=> Nitrite + Reduced azurin + H+ (R00785, EC 1.7.2.1). Catalysed by nitrite reductase (NO-forming): SinmeB_6185.
Ammonia => L-Glutamine. ATP + L-Glutamate + Ammonia <=> ADP + Orthophosphate + L-Glutamine (R00253, EC 6.3.1.2). Catalysed by glutamine synthetase: SinmeB_0313, SinmeB_1384, SinmeB_2037, SinmeB_2409.
L-Glutamate <=> Ammonia. L-Glutamate + NADP+ + H2O <=> 2-Oxoglutarate + Ammonia + NADPH + H+ (R00248, EC 1.4.1.13). Catalysed by glutamate synthase (NADPH) large chain: SinmeB_2642.
L-Glutamine => L-Glutamate. 2 L-Glutamate + NADP+ <=> L-Glutamine + 2-Oxoglutarate + NADPH + H+ (R00114, EC 1.4.1.13). Catalysed by glutamate synthase (NADPH) large chain: SinmeB_2642.

Other genes on the map
SinmeB_4240: major facilitator superfamily MFS_1 [K02575]
SinmeB_5664: ABC transporter nitrate-binding protein NrtA [K15576]
SinmeB_5663: nitrate ABC transporter, inner membrane subunit [K15577]
SinmeB_5662: nitrate ABC transporter, ATPase subunits C and D [K15578; EC 7.3.2.4]

Name of this pathway: Nitrogen metabolism - Sinorhizobium meliloti BL225C
KEGG pathway smq00910
Class: Metabolism > Energy metabolism

Modules complete in this genome
Denitrification, nitrate => nitrogen (M00529)
Assimilatory nitrate reduction, nitrate => ammonia (M00531)
Nitrogen fixation, nitrogen => ammonia (M00175)
